Cardiolipin Biosynthesis CL(15:0/15:0/i-19:0/i-24:0) (SMP0204633)

Organism: Homo sapiens
Category: Metabolite Pathway / Metabolic

Summary
Cardiolipin (CL) is an important component of the inner mitochondrial membrane where it constitutes about 20% of the total lipid composition. It is essential for the optimal function of numerous enzymes that are involved in mitochondrial energy metabolism (Wikipedia). Cardiolipin biosynthesis occurs mainly in the mitochondria, but there also exists an alternative synthesis route for CDP-diacylglycerol that takes place in the endoplasmic reticulum. This second route may supplement this pathway. All membrane-localized enzymes are coloured dark green in the image. First, dihydroxyacetone phosphate (or glycerone phosphate) from glycolysis is used by the cytosolic enzyme glycerol-3-phosphate dehydrogenase [NAD(+)] to synthesize sn-glycerol 3-phosphate. Second, the mitochondrial outer membrane enzyme glycerol-3-phosphate acyltransferase esterifies an acyl-group to the sn-1 position of sn-glycerol 3-phosphate to form 1-acyl-sn-glycerol 3-phosphate (lysophosphatidic acid or LPA). Third, the enzyme 1-acyl-sn-glycerol-3-phosphate acyltransferase converts LPA into phosphatidic acid (PA or 1,2-diacyl-sn-glycerol 3-phosphate) by esterifying an acyl-group to the sn-2 position of the glycerol backbone. PA is then transferred to the inner mitochondrial membrane to continue cardiolipin synthesis. Fourth, magnesium-dependent phosphatidate cytidylyltransferase catalyzes the conversion of PA into CDP-diacylglycerol. Fifth, CDP-diacylglycerol--glycerol-3-phosphate 3-phosphatidyltransferase synthesizes phosphatidylglycerophosphate (PGP). Sixth, phosphatidylglycerophosphatase and protein-tyrosine phosphatase dephosphorylates PGP to form phosphatidylglycerol (PG). Last, cardiolipin synthase catalyzes the synthesis of cardiolipin by transferring a phosphatidyl group from a second CDP-diacylglycerol to PG. It requires a divalent metal cation cofactor.

Proteins
Glycerol-3-phosphate dehydrogenase [NAD(+)], cytoplasmic (GPD1, P21695); 1-Acyl-sn-glycerol-3-phosphate acyltransferase epsilon (AGPAT5, Q9NUQ2); Phosphatidate cytidylyltransferase 2 (CDS2, O95674); CDP-diacylglycerol--glycerol-3-phosphate 3-phosphatidyltransferase, mitochondrial (PGS1, Q32NB8); Phosphatidylglycerophosphatase and protein-tyrosine phosphatase 1 (PTPMT1, Q8WUK0); Cardiolipin synthase (CRLS1, Q9UJA2); Glycerol-3-phosphate acyltransferase

Genes in the diagram
GPAM

Metabolites
CDP-DG(15:0/15:0); CDP-DG(i-19:0/i-24:0); Coenzyme A; Cytidine monophosphate; Cytidine triphosphate; Dihydroxyacetone phosphate; Glycerol 3-phosphate; Hydrogen Ion; LysoPA(15:0/0:0); NAD; NADH; PA(15:0/15:0); Pentadecanoyl-CoA; PG(16:0/16:0); PGP(15:0/15:0); Phosphate; Pyrophosphate; Water

Reactions among these elements
1. Dihydroxyacetone phosphate + NADH => Glycerol 3-phosphate + NAD; catalysed by Glycerol-3-phosphate dehydrogenase [NAD(+)], cytoplasmic (GPD1)
2. CDP-DG(15:0/15:0) + Glycerol 3-phosphate => PGP(15:0/15:0) + Cytidine monophosphate; catalysed by CDP-diacylglycerol--glycerol-3-phosphate 3-phosphatidyltransferase, mitochondrial
3. Pentadecanoyl-CoA + Glycerol 3-phosphate => Coenzyme A + LysoPA(15:0/0:0); catalysed by Glycerol-3-phosphate acyltransferase (GPAM), glycerol-3-phosphate acyltransferase
4. LysoPA(15:0/0:0) + Pentadecanoyl-CoA => Coenzyme A + PA(15:0/15:0); catalysed by 1-Acyl-sn-glycerol-3-phosphate acyltransferase epsilon

References
PMID 16678169, PMID 21173190, PMID 22409430, PMID 18238778, PMID 16460752, PMID 24549054, PMID 7772607, PMID 14702039, PMID 17974005